1262815.0 (lanl/friendlyNets): Starch and sucrose metabolism
Organism: Clostridium sp. CAG:508
3 reactions and 1 gene.
The model file names no subsystems; reactions are grouped by the subsystem or pathway that their identifiers have in BiGG, VMH, KEGG or MetaCyc, so a group may be only a fragment of its pathway.

1. Maltose:phosphate 1-beta-D-glucosyltransferase, EC 2.4.1.8
   Maltose + Phosphate <-> D-Glucose + beta-D-Glucose 1-phosphate  (cytosol)
   Genes: CDC31779.1

2. UDPglucose:D-fructose 2-alpha-D-glucosyltransferase, EC 2.4.1.13
   Sucrose + UDP -> D-Fructose + UDP-glucose  (cytosol)

3. sucrose:phosphate alpha-D-glucosyltransferase, EC 2.4.1.7
   Phosphate + Sucrose -> D-Fructose + Glucose-1-phosphate  (cytosol)